One subsystem of AGORA2 Escherichia coli EC1846, a genome-scale metabolic model of Escherichia coli EC1846, version 2.01: 11 reactions and 10 genes.

reaction | equation | compartment | EC | gene rule | PMID
1-Phosphatidyl-1D-Myo-Inositol-3, 4-Bisphosphate 4-Phosphohydrolase | H2O + 1-phosphatidyl-1D-myo-inositol 3,4-bisphosphate(5-) -> 1-phosphatidyl-1D-myo-inositol 3-phosphate(3-) + phosphate | cytosol | 3.1.3.66 | ECEC1846_RS01210 | -
Inositol-1, 4, 5-Trisphosphate 3-Kinase | ATP + 1D-myo-inositol 1,4,5-trisphosphate(6-) -> ADP + H+ + 1D-myo-inositol 1,3,4,5-tetrakisphosphate(8-) | cytosol | - | WP_000570541.1 or ECEC1846_RS20345 | -
Inositol-1, 3, 4, 5-Trisphosphate 5-Phosphatase | H2O + 1D-myo-inositol 1,3,4,5-tetrakisphosphate(8-) -> 1D-myo-inositol 1,3,4-trisphosphate(6-) + phosphate | cytosol | - | WP_000589487.1 | -
Inositol-1, 4, 5-Trisphosphate 5-Phosphatase | H2O + 1D-myo-inositol 1,4,5-trisphosphate(6-) -> (1R,2R,3R,4R,5R,6S)-2,3,5,6-tetrahydroxy-4-(phosphonatooxy)cyclohexyl phosphate + phosphate | cytosol | - | WP_000589487.1 | -
Myo-Inositol 1-Phosphatase | H2O + 1D-myo-inositol 1-phosphate(2-) -> myo-inositol + phosphate | cytosol | 3.1.3.25 | ECEC1846_RS09430 | -
Inositol-3, 4-Bisphosphate 4-Phosphatase | H2O + 1D-myo-Inositol 3,4-bisphosphate -> 1D-myo-inositol 3-phosphate(2-) + phosphate | cytosol | 3.1.3.66 | ECEC1846_RS01210 | -
Myo-Inositol 3-Phosphatase | H2O + 1D-myo-inositol 3-phosphate(2-) -> myo-inositol + phosphate | cytosol | 3.1.3.25 | ECEC1846_RS09430 | -
Myo-Inositol 4-Phosphatase | H2O + 1D-myo-inositol 4-phosphate(2-) -> myo-inositol + phosphate | cytosol | 3.1.3.25 | ECEC1846_RS09430 | -
myo-Inositol-hexakisphosphate 6-phosphohydrolase | H2O + myo-inositol hexakisphosphate(12-) <-> myo-inositol 1,3,4,5,6-pentakisphosphate(10-) + phosphate | cytosol | - | WP_001132955.1 or ECEC1846_RS00460 | -
Phosphatidylinositol-3,4,5-trisphosphate 3-phosphohydrolase | H2O + 1-phosphatidyl-1D-myo-inositol 3,4,5-trisphosphate(7-) <-> phosphatidylinositol 4,5-bisphosphate + phosphate | cytosol | - | WP_000491488.1 | -
ATP:1-phosphatidyl-1D-myo-inositol-4-phosphate 5-phosphotransferase | ATP + 1-phosphatidyl-1D-myo-inositol 4-phosphate(3-) <-> ADP + H+ + phosphatidylinositol 4,5-bisphosphate | cytosol | - | WP_000193393.1 or WP_000818618.1 | -

Genes: ECEC1846_RS01210, WP_000589487.1, WP_000570541.1, ECEC1846_RS20345, ECEC1846_RS09430, WP_001132955.1, ECEC1846_RS00460, WP_000491488.1, WP_000193393.1, WP_000818618.1

Subsystem: Inositol phosphate metabolism